One subsystem of Model Exported from COBRA Toolbox (emilpaulitz/PCM), a genome-scale metabolic model of an organism or community that the file does not name: 3 reactions and 4 genes.

1. Tetrahydrodipicolinate synthase, EC 4.3.3.7
   Pyruvate + Aspartate 4-semialdehyde → H2O, water + H+, proton + (2S,4S)-4-Hydroxy-2,3,4,5-tetrahydrodipicolinate  (chloroplast)
   Genes: ATAre_2_2G44220

2. DAP aminotransferase, EC 2.6.1.83
   H2O, water + Glutamate + H+, proton + 2,3,4,5-Tetrahydrodipicolinate → alpha-Ketoglutarate, 2-Oxoglutarate + Diaminopimelate  (chloroplast)
   Genes: ATAre_2_4G40540

3. DAP decarboxylase, EC 4.1.1.20
   H+, proton + meso-Diaminopimelate → CO2, carbon dioxide + Lysine  (chloroplast)
   Genes: ATAre_2_3G23380 or ATAre_2_5G20050

Genes: ATAre_2_2G44220, ATAre_2_4G40540, ATAre_2_3G23380, ATAre_2_5G20050

Subsystem: lysine synthesis